Model Exported from COBRA Toolbox (emilpaulitz/PCM): MetaCyc:5-deoxystrigol biosynthesis
Organism: an organism or community that the file does not name
6 reactions and 3 genes.

reaction | equation | compartment | EC | gene rule | PMID
R10282: beta-carotene 9-cis-all-trans isomerase | beta-Carotene + 136.574 prot_Q7XA78 => 9-cis-beta-Carotene | chloroplast | 5.2.1.14 | At1g03055 | -
R10282_REV: beta-carotene 9-cis-all-trans isomerase (reversible) | 9-cis-beta-Carotene + 136.574 prot_Q7XA78 => beta-Carotene | chloroplast | 5.2.1.14 | At1g03055 | -
R10557: 9-cis-beta-carotene:O2 oxidoreductase (9',10'-cleaving) | O2, oxygen + 9-cis-beta-Carotene + 3.75721 prot_Q7XJM2 => beta-Ionone + 9-cis-10'-Apo-beta-carotenal | chloroplast | 1.13.11.68 | At2g44990 | -
R10557_REV: 9-cis-beta-carotene:O2 oxidoreductase (9',10'-cleaving) (reversible) | beta-Ionone + 9-cis-10'-Apo-beta-carotenal + 2.85794 prot_Q7XJM2 => O2, oxygen + 9-cis-beta-Carotene | chloroplast | 1.13.11.68 | At2g44990 | -
R10558: 9-cis-10'-apo-beta-carotenal:O2 oxidoreductase (14,15-cleaving, carlactone-forming) | 2 O2, oxygen + 9-cis-10'-Apo-beta-carotenal + 1.38154 prot_Q8VY26 => Carlactone + (2E,4E,6E)-7-Hydroxy-4-methylhepta-2,4,6-trienal | chloroplast | 1.13.11.69 | At4g32810 | -
R10558_REV: 9-cis-10'-apo-beta-carotenal:O2 oxidoreductase (14,15-cleaving, carlactone-forming) (reversible) | Carlactone + (2E,4E,6E)-7-Hydroxy-4-methylhepta-2,4,6-trienal + 2.99764 prot_Q8VY26 => 2 O2, oxygen + 9-cis-10'-Apo-beta-carotenal | chloroplast | 1.13.11.69 | At4g32810 | -

Genes: At1g03055, At2g44990, At4g32810